Ubiquinone and other terpenoid-quinone biosynthesis in Halanaerobium sp. (strain sapolanicus)
Subsystem of Path2Models BMID000000141794, a genome-scale metabolic model of Halanaerobium sp. (strain sapolanicus). It holds 8 reactions and 6 genes.
The model assigns no subsystems; reactions are grouped by the KEGG pathway of their KEGG reaction, so a group may be only a fragment of its pathway. Arrows are two-way because the pipeline did not curate directions.

reaction | equation | compartment | EC | gene rule | PMID
2-polyprenylphenol,NADPH:oxygen oxidoreductase (6-hydroxylating) | H2O + NADP(+) + 2-Polyprenyl-6-hydroxyphenol <=> H(+) + dioxygen + 2-Polyprenylphenol + NADPH | intracellular | - | Halsa_1645 | -
R04987 | 3-(all-trans-octaprenyl)benzene-1,2-diol + H2O + NADP(+) <=> H(+) + 2-octaprenylphenol + dioxygen + NADPH | intracellular | 1.14.13.- | Halsa_1645 | -
R06859 | H(+) + Phylloquinone + S-adenosyl-L-homocysteine <=> S-adenosyl-L-methionine + demethylphylloquinone | intracellular | 2.1.1.163 | Halsa_2335 | -
S-adenosyl-L-methione:demethylmenaquinone methyltransferase | H(+) + S-adenosyl-L-homocysteine + Menaquinone <=> S-adenosyl-L-methionine + 2-Demethylmenaquinone | intracellular | 2.1.1.163 | Halsa_2335 | -
R08774 | S-adenosyl-L-homocysteine + 2-Polyprenyl-3-methyl-6-methoxy-1,4-benzoquinone <=> S-adenosyl-L-methionine + 2-Polyprenyl-6-methoxy-1,4-benzoquinone | intracellular | 2.1.1.201 | Halsa_2335 | -
methyltransferase | H(+) + S-adenosyl-L-homocysteine + 2-Octaprenyl-3-methyl-6-methoxy-1,4-benzoquinone <=> S-adenosyl-L-methionine + 6-methoxy-2-octaprenyl-1,4-benzoquinone | intracellular | 2.1.1.163, 2.1.1.201 | Halsa_2335 | -
L-tyrosine:2-oxoglutarate aminotransferase | 2-oxoglutarate + L-tyrosine zwitterion <=> 3-(4-hydroxyphenyl)pyruvate + L-glutamate | intracellular | 2.6.1.1, 2.6.1.5, 2.6.1.57, 2.6.1.9 | Halsa_1396 or Halsa_0369 or Halsa_2268 | -
all-trans-octaprenyl-diphosphate:4-hydroxybenzoate 3-octaprenyltransferase | 4-hydroxybenzoate + all-trans-Octaprenyl diphosphate <=> diphosphate(3-) + 4-hydroxy-3-octaprenylbenzoate | intracellular | 2.5.1.-, 2.5.1.39 | MetaCyc_GHYV_1596_MONOMER | -

Genes: Halsa_1645, Halsa_2335, Halsa_1396, Halsa_0369, Halsa_2268, MetaCyc_GHYV_1596_MONOMER